A KEGG organism pathway
Organism: Kingella potus (Prokaryotes > Bacteria > Betaproteobacteria > Kingella) (part 1 of 3)
Projected from a reference pathway through KEGG orthologs, so not all of it need apply to this organism.

## Reaction sequence 1
1) Octanoyl-[acp] <=> [Lipoyl-carrier protein E2]-N6-octanoyl-L-lysine. Octanoyl-[acp] + Lipoyl-carrier protein E2 <=> [Lipoyl-carrier protein E2]-N6-octanoyl-L-lysine + Acyl-carrier protein (R12427, EC 2.3.1.181). Catalysed by lipoyl(octanoyl) transferase: lipB (LVJ84_06240).
2) [Lipoyl-carrier protein E2]-N6-octanoyl-L-lysine <=> Enzyme N6-(dihydrolipoyl)lysine. [Lipoyl-carrier protein E2]-N6-octanoyl-L-lysine + [Fe-S] cluster scaffold protein carrying a [4Fe-4S]2+ cluster + 2 S-Adenosyl-L-methionine + 2 Reduced [2Fe-2S] ferredoxin + 8 H+ <=> Enzyme N6-(dihydrolipoyl)lysine + [Fe-S] cluster scaffold protein + 2 Hydrogen sulfide + 4 Fe2+ + 2 L-Methionine + 2 5'-Deoxyadenosine + 2 Oxidized [2Fe-2S] ferredoxin (R12423, EC 2.8.1.8). Catalysed by lipoyl synthase: lipA (LVJ84_06245).
3) From the substrate of step 1: Octanoyl-[acp] <=> [Glycine cleavage system H]-N6-octanoyl-L-lysine. Octanoyl-[acp] + Glycine cleavage system H <=> [Glycine cleavage system H]-N6-octanoyl-L-lysine + Acyl-carrier protein (R12428, EC 2.3.1.181). Catalysed by lipoyl(octanoyl) transferase: lipB.
4) [Glycine cleavage system H]-N6-octanoyl-L-lysine <=> Dihydrolipoylprotein. [Glycine cleavage system H]-N6-octanoyl-L-lysine + [Fe-S] cluster scaffold protein carrying a [4Fe-4S]2+ cluster + 2 S-Adenosyl-L-methionine + 2 Reduced [2Fe-2S] ferredoxin + 8 H+ <=> Dihydrolipoylprotein + [Fe-S] cluster scaffold protein + 2 Hydrogen sulfide + 4 Fe2+ + 2 L-Methionine + 2 5'-Deoxyadenosine + 2 Oxidized [2Fe-2S] ferredoxin (R12424, EC 2.8.1.8). Catalysed by lipoyl synthase: lipA.

## Reaction sequence 2 (genes listed for only part of it)
1) GTP <=> Formamidopyrimidine nucleoside triphosphate. GTP + H2O <=> Formamidopyrimidine nucleoside triphosphate (R00428, EC 3.5.4.16). Catalysed by GTP cyclohydrolase IB: folE2 (LVJ84_03530).
2) Formamidopyrimidine nucleoside triphosphate <=> 2,5-Diaminopyrimidine nucleoside triphosphate. Formamidopyrimidine nucleoside triphosphate + H2O <=> 2,5-Diaminopyrimidine nucleoside triphosphate + Formate (R05046, EC 3.5.4.16). Catalysed by GTP cyclohydrolase IB: folE2.
3) 2,5-Diaminopyrimidine nucleoside triphosphate <=> 2,5-Diamino-6-(5'-triphosphoryl-3',4'-trihydroxy-2'-oxopentyl)-amino-4-oxopyrimidine (R05048, EC 3.5.4.16). Catalysed by GTP cyclohydrolase IB: folE2.
4) 2,5-Diamino-6-(5'-triphosphoryl-3',4'-trihydroxy-2'-oxopentyl)-amino-4-oxopyrimidine <=> 7,8-Dihydroneopterin 3'-triphosphate. 7,8-Dihydroneopterin 3'-triphosphate + H2O <=> 2,5-Diamino-6-(5'-triphosphoryl-3',4'-trihydroxy-2'-oxopentyl)-amino-4-oxopyrimidine (R04639, EC 3.5.4.16). Catalysed by GTP cyclohydrolase IB: folE2.
5) 7,8-Dihydroneopterin 3'-triphosphate <=> Dihydroneopterin phosphate. 7,8-Dihydroneopterin 3'-triphosphate + H2O <=> Dihydroneopterin phosphate + Diphosphate (R04638, EC 3.6.1.67). Catalysed by dihydroneopterin triphosphate diphosphatase: nudB (LVJ84_05310).
6) Dihydroneopterin phosphate <=> 7,8-Dihydroneopterin. Reaction R04621. No gene is listed for this step.
7) 7,8-Dihydroneopterin <=> 6-(Hydroxymethyl)-7,8-dihydropterin. 7,8-Dihydroneopterin <=> Glycolaldehyde + 6-(Hydroxymethyl)-7,8-dihydropterin (R03504, EC 4.1.2.25). Catalysed by 7,8-dihydroneopterin aldolase/epimerase/oxygenase: LVJ84_10410.
8) 6-(Hydroxymethyl)-7,8-dihydropterin <=> 6-Hydroxymethyl-7,8-dihydropterin diphosphate. ATP + 6-(Hydroxymethyl)-7,8-dihydropterin <=> AMP + 6-Hydroxymethyl-7,8-dihydropterin diphosphate (R03503, EC 2.7.6.3). Catalysed by 2-amino-4-hydroxy-6-hydroxymethyldihydropteridine diphosphokinase: folK (LVJ84_09910).
9) From the product of step 7: 6-(Hydroxymethyl)-7,8-dihydropterin <=> Dihydropteroate. Reaction R03066. No gene is listed for this step.
10) From the product of step 8: 6-Hydroxymethyl-7,8-dihydropterin diphosphate <=> Dihydropteroate. Reaction R03067. No gene is listed for this step.
11) Dihydropteroate <=> Dihydrofolate. Reaction R02237. No gene is listed for this step.
12) Dihydrofolate <=> Tetrahydrofolate. Tetrahydrofolate + NAD+ <=> Dihydrofolate + NADH + H+ (R00936, EC 1.5.1.3). Catalysed by dihydrofolate reductase: LVJ84_08845. Alternatively: Tetrahydrofolate + NADP+ <=> Dihydrofolate + NADPH + H+ (R00939, EC 1.5.1.3). Catalysed by dihydrofolate reductase: LVJ84_08845.

## Reaction sequence 3 (genes listed for only part of it)
1) beta-D-Glucose 6-phosphate <=> D-Glucono-1,5-lactone 6-phosphate. beta-D-Glucose 6-phosphate + NADP+ <=> D-Glucono-1,5-lactone 6-phosphate + NADPH + H+ (R02736, EC 1.1.1.363, 1.1.1.49). Catalysed by glucose-6-phosphate 1-dehydrogenase: zwf (LVJ84_06890). Alternatively: beta-D-Glucose 6-phosphate + NAD+ <=> D-Glucono-1,5-lactone 6-phosphate + NADH + H+ (R10907, EC 1.1.1.363). Catalysed by glucose-6-phosphate 1-dehydrogenase: zwf.
2) D-Glucono-1,5-lactone 6-phosphate <=> 6-Phospho-D-gluconate. D-Glucono-1,5-lactone 6-phosphate + H2O <=> 6-Phospho-D-gluconate (R02035, EC 3.1.1.31). Catalysed by 6-phosphogluconolactonase: pgl (LVJ84_09305).
3) 6-Phospho-D-gluconate <=> D-Ribulose 5-phosphate. Reaction R01528 or R10221. No gene is listed for this step.
4) D-Ribulose 5-phosphate <=> D-Xylulose 5-phosphate (R01529, EC 5.1.3.1). Catalysed by ribulose-phosphate 3-epimerase: rpe (LVJ84_03050).
5) From the product of step 3: D-Ribulose 5-phosphate <=> D-Ribose 5-phosphate. D-Ribose 5-phosphate <=> D-Ribulose 5-phosphate (R01056, EC 5.3.1.6). Catalysed by ribose 5-phosphate isomerase A: rpiA (LVJ84_00650).
6) D-Ribose 5-phosphate + D-Xylulose 5-phosphate <=> Sedoheptulose 7-phosphate + D-Glyceraldehyde 3-phosphate. Reaction R01641. No gene is listed for this step.
7) Sedoheptulose 7-phosphate + D-Glyceraldehyde 3-phosphate <=> D-Erythrose 4-phosphate + D-Fructose 6-phosphate (R08575, EC 2.2.1.2). Catalysed by transaldolase: tal (LVJ84_02135).
8) D-Erythrose 4-phosphate + D-Xylulose 5-phosphate <=> D-Fructose 6-phosphate + D-Glyceraldehyde 3-phosphate. Reaction R01067. No gene is listed for this step.
9) D-Fructose 6-phosphate <=> alpha-D-Glucose 6-phosphate. alpha-D-Glucose 6-phosphate <=> D-Fructose 6-phosphate (R13199, EC 5.3.1.9). Catalysed by glucose-6-phosphate isomerase: pgi (LVJ84_01145).
10) alpha-D-Glucose 6-phosphate <=> beta-D-Glucose 6-phosphate (R02739, EC 5.3.1.9). Catalysed by glucose-6-phosphate isomerase: pgi.

## Reaction sequence 4 (genes listed for only part of it)
1) 5-Phospho-alpha-D-ribose 1-diphosphate <=> 1-(5-Phospho-D-ribosyl)-ATP. 1-(5-Phospho-D-ribosyl)-ATP + Diphosphate <=> ATP + 5-Phospho-alpha-D-ribose 1-diphosphate (R01071, EC 2.4.2.17). Catalysed by ATP phosphoribosyltransferase: hisG (LVJ84_01340).
2) 1-(5-Phospho-D-ribosyl)-ATP <=> Phosphoribosyl-AMP. 1-(5-Phospho-D-ribosyl)-ATP + H2O <=> Phosphoribosyl-AMP + Diphosphate (R04035, EC 3.6.1.31). Catalysed by phosphoribosyl-ATP pyrophosphohydrolase: LVJ84_03405.
3) Phosphoribosyl-AMP <=> 5-(5-Phospho-D-ribosylaminoformimino)-1-(5-phosphoribosyl)-imidazole-4-carboxamide. Phosphoribosyl-AMP + H2O <=> 5-(5-Phospho-D-ribosylaminoformimino)-1-(5-phosphoribosyl)-imidazole-4-carboxamide (R04037, EC 3.5.4.19). Catalysed by phosphoribosyl-AMP cyclohydrolase: hisI (LVJ84_03410).
4) 5-(5-Phospho-D-ribosylaminoformimino)-1-(5-phosphoribosyl)-imidazole-4-carboxamide <=> N-(5'-Phospho-D-1'-ribulosylformimino)-5-amino-1-(5''-phospho-D-ribosyl)-4-imidazolecarboxamide. Reaction R04640. No gene is listed for this step.
5) N-(5'-Phospho-D-1'-ribulosylformimino)-5-amino-1-(5''-phospho-D-ribosyl)-4-imidazolecarboxamide <=> D-erythro-1-(Imidazol-4-yl)glycerol 3-phosphate. N-(5'-Phospho-D-1'-ribulosylformimino)-5-amino-1-(5''-phospho-D-ribosyl)-4-imidazolecarboxamide + L-Glutamine <=> D-erythro-1-(Imidazol-4-yl)glycerol 3-phosphate + 1-(5'-Phosphoribosyl)-5-amino-4-imidazolecarboxamide + L-Glutamate (R04558, EC 4.3.2.10). Catalysed by imidazole glycerol-phosphate synthase subunit HisF: hisF (LVJ84_07805).
6) D-erythro-1-(Imidazol-4-yl)glycerol 3-phosphate <=> 3-(Imidazol-4-yl)-2-oxopropyl phosphate. Reaction R03457. No gene is listed for this step.
7) 3-(Imidazol-4-yl)-2-oxopropyl phosphate <=> L-Histidinol phosphate. L-Histidinol phosphate + 2-Oxoglutarate <=> 3-(Imidazol-4-yl)-2-oxopropyl phosphate + L-Glutamate (R03243, EC 2.6.1.9). Catalysed by histidinol-phosphate aminotransferase: hisC (LVJ84_08600).
8) L-Histidinol phosphate <=> L-Histidinol. Reaction R03013. No gene is listed for this step.
9) L-Histidinol <=> L-Histidinal. L-Histidinol + NAD+ <=> L-Histidinal + NADH + H+ (R03012, EC 1.1.1.23). Catalysed by histidinol dehydrogenase: hisD (LVJ84_08210).
10) L-Histidinal <=> L-Histidine. L-Histidinal + H2O + NAD+ <=> L-Histidine + NADH + H+ (R01163, EC 1.1.1.23). Catalysed by histidinol dehydrogenase: hisD.

## Reaction sequence 5 (genes listed for only part of it)
1) UDP-N-acetyl-alpha-D-glucosamine <=> UDP-3-O-(3-hydroxytetradecanoyl)-N-acetylglucosamine. (3R)-3-Hydroxytetradecanoyl-[acyl-carrier protein] + UDP-N-acetyl-alpha-D-glucosamine <=> Acyl-carrier protein + UDP-3-O-(3-hydroxytetradecanoyl)-N-acetylglucosamine (R04567, EC 2.3.1.129). Catalysed by UDP-N-acetylglucosamine acyltransferase: lpxA (LVJ84_02540).
2) UDP-3-O-(3-hydroxytetradecanoyl)-N-acetylglucosamine <=> UDP-3-O-(3-hydroxytetradecanoyl)-D-glucosamine. UDP-3-O-(3-hydroxytetradecanoyl)-N-acetylglucosamine + H2O <=> UDP-3-O-(3-hydroxytetradecanoyl)-D-glucosamine + Acetate (R04587, EC 3.5.1.108). Catalysed by UDP-3-O-[3-hydroxymyristoyl] N-acetylglucosamine deacetylase: lpxC (LVJ84_13595).
3) UDP-3-O-(3-hydroxytetradecanoyl)-D-glucosamine <=> UDP-2,3-bis(3-hydroxytetradecanoyl)glucosamine. Reaction R04550. No gene is listed for this step.
4) UDP-2,3-bis(3-hydroxytetradecanoyl)glucosamine <=> Lipid X. UDP-2,3-bis(3-hydroxytetradecanoyl)glucosamine + H2O <=> UMP + Lipid X (R04549, EC 3.6.1.54). Catalysed by UDP-2,3-diacylglucosamine hydrolase: LVJ84_10690.
5) UDP-2,3-bis(3-hydroxytetradecanoyl)glucosamine + Lipid X <=> Lipid A disaccharide. Reaction R04606. No gene is listed for this step.
6) Lipid A disaccharide <=> 2,3,2'3'-Tetrakis(3-hydroxytetradecanoyl)-D-glucosaminyl-1,6-beta-D-glucosamine 1,4'-bisphosphate. ATP + Lipid A disaccharide <=> ADP + 2,3,2'3'-Tetrakis(3-hydroxytetradecanoyl)-D-glucosaminyl-1,6-beta-D-glucosamine 1,4'-bisphosphate (R04657, EC 2.7.1.130). Catalysed by tetraacyldisaccharide 4'-kinase: lpxK (LVJ84_06375).
7) 2,3,2'3'-Tetrakis(3-hydroxytetradecanoyl)-D-glucosaminyl-1,6-beta-D-glucosamine 1,4'-bisphosphate <=> 3-Deoxy-D-manno-octulosonyl-lipid IV(A). 2,3,2'3'-Tetrakis(3-hydroxytetradecanoyl)-D-glucosaminyl-1,6-beta-D-glucosamine 1,4'-bisphosphate + CMP-3-deoxy-D-manno-octulosonate <=> 3-Deoxy-D-manno-octulosonyl-lipid IV(A) + CMP (R04658, EC 2.4.99.12). Catalysed by 3-deoxy-D-manno-octulosonic-acid transferase: waaA (LVJ84_03450).
8) 3-Deoxy-D-manno-octulosonyl-lipid IV(A) <=> KDO2-lipid IVA. 3-Deoxy-D-manno-octulosonyl-lipid IV(A) + CMP-3-deoxy-D-manno-octulosonate <=> KDO2-lipid IVA + CMP (R05074, EC 2.4.99.13). Catalysed by 3-deoxy-D-manno-octulosonic-acid transferase: waaA.
9) KDO2-lipid IVA <=> Lauroyl-KDO2-lipid IV(A). Dodecanoyl-[acyl-carrier protein] + KDO2-lipid IVA <=> Lauroyl-KDO2-lipid IV(A) + Acyl-carrier protein (R05146, EC 2.3.1.241). Catalysed by Kdo2-lipid IVA lauroyltransferase/acyltransferase: LVJ84_07350.
10) Lauroyl-KDO2-lipid IV(A) <=> KDO2-lipid A. Reaction R05075. No gene is listed for this step.

## Reaction sequence 6 (genes listed for only part of it)
1) CO2 + D-Ribulose 1,5-bisphosphate <=> 3-Phospho-D-glycerate. Reaction R00024. No gene is listed for this step.
2) 3-Phospho-D-glycerate <=> 3-Phospho-D-glyceroyl phosphate. ATP + 3-Phospho-D-glycerate <=> ADP + 3-Phospho-D-glyceroyl phosphate (R01512, EC 2.7.2.3). Catalysed by phosphoglycerate kinase: LVJ84_08965.
3) 3-Phospho-D-glyceroyl phosphate <=> D-Glyceraldehyde 3-phosphate. Reaction R01061 or R01063. No gene is listed for this step.
4) D-Glyceraldehyde 3-phosphate <=> Glycerone phosphate. Reaction R01015. No gene is listed for this step.
5) D-Glyceraldehyde 3-phosphate + Glycerone phosphate <=> D-Fructose 1,6-bisphosphate. D-Fructose 1,6-bisphosphate <=> Glycerone phosphate + D-Glyceraldehyde 3-phosphate (R01068, EC 4.1.2.13). Catalysed by fructose-bisphosphate aldolase, class II: fba (LVJ84_12565).
6) D-Fructose 1,6-bisphosphate <=> D-Fructose 6-phosphate. D-Fructose 1,6-bisphosphate + H2O <=> D-Fructose 6-phosphate + Orthophosphate (R00762, EC 3.1.3.11). Catalysed by fructose-1,6-bisphosphatase I: LVJ84_04135.
7) D-Fructose 6-phosphate + D-Glyceraldehyde 3-phosphate <=> D-Erythrose 4-phosphate + D-Xylulose 5-phosphate. Reaction R01067. No gene is listed for this step.
8) D-Erythrose 4-phosphate + Glycerone phosphate <=> Sedoheptulose 1,7-bisphosphate. Sedoheptulose 1,7-bisphosphate <=> Glycerone phosphate + D-Erythrose 4-phosphate (R01829, EC 4.1.2.13). Catalysed by fructose-bisphosphate aldolase, class II: fba.
9) From the product of step 7: D-Erythrose 4-phosphate + D-Fructose 6-phosphate <=> Sedoheptulose 7-phosphate + D-Glyceraldehyde 3-phosphate. Reaction R08575 (tal), as in step 7 of reaction sequence 3.
10) From the product of step 8: Sedoheptulose 1,7-bisphosphate <=> Sedoheptulose 7-phosphate. Reaction R01845. No gene is listed for this step.
11) Sedoheptulose 7-phosphate + D-Glyceraldehyde 3-phosphate <=> D-Ribose 5-phosphate + D-Xylulose 5-phosphate. Reaction R01641. No gene is listed for this step.
12) D-Ribose 5-phosphate <=> D-Ribulose 5-phosphate. Reaction R01056 (rpiA), as in step 5 of reaction sequence 3.
13) From the product of step 11: D-Xylulose 5-phosphate <=> D-Ribulose 5-phosphate. Reaction R01529 (rpe), as in step 4 of reaction sequence 3.
14) D-Ribulose 5-phosphate <=> D-Ribulose 1,5-bisphosphate. Reaction R01523. No gene is listed for this step.

## Reaction sequence 7 (genes listed for only part of it)
1) L-Aspartate <=> 4-Phospho-L-aspartate. ATP + L-Aspartate <=> ADP + 4-Phospho-L-aspartate (R00480, EC 2.7.2.4). Catalysed by aspartate kinase: LVJ84_08285.
2) 4-Phospho-L-aspartate <=> L-Aspartate 4-semialdehyde. Reaction R02291. No gene is listed for this step.
3) L-Aspartate 4-semialdehyde <=> (2S,4S)-4-Hydroxy-2,3,4,5-tetrahydrodipicolinate. L-Aspartate 4-semialdehyde + Pyruvate <=> (2S,4S)-4-Hydroxy-2,3,4,5-tetrahydrodipicolinate + H2O (R10147, EC 4.3.3.7). Catalysed by 4-hydroxy-tetrahydrodipicolinate synthase: dapA (LVJ84_10110).
4) (2S,4S)-4-Hydroxy-2,3,4,5-tetrahydrodipicolinate <=> 2,3,4,5-Tetrahydrodipicolinate. 2,3,4,5-Tetrahydrodipicolinate + NAD+ + H2O <=> (2S,4S)-4-Hydroxy-2,3,4,5-tetrahydrodipicolinate + NADH + H+ (R04198, EC 1.17.1.8). Catalysed by 4-hydroxy-tetrahydrodipicolinate reductase: dapB (LVJ84_08705). Alternatively: 2,3,4,5-Tetrahydrodipicolinate + NADP+ + H2O <=> (2S,4S)-4-Hydroxy-2,3,4,5-tetrahydrodipicolinate + NADPH + H+ (R04199, EC 1.17.1.8). Catalysed by 4-hydroxy-tetrahydrodipicolinate reductase: dapB.
5) 2,3,4,5-Tetrahydrodipicolinate <=> LL-2,6-Diaminoheptanedioate. Reaction R07613. No gene is listed for this step.
6) LL-2,6-Diaminoheptanedioate <=> meso-2,6-Diaminoheptanedioate (R02735, EC 5.1.1.7). Catalysed by diaminopimelate epimerase: dapF (LVJ84_01515).
7) meso-2,6-Diaminoheptanedioate <=> L-Lysine. meso-2,6-Diaminoheptanedioate <=> L-Lysine + CO2 (R00451, EC 4.1.1.20). Catalysed by diaminopimelate decarboxylase: lysA (LVJ84_13760).

## Reaction sequence 8 (genes listed for only part of it)
1) GTP <=> 2,5-Diamino-6-(5-phospho-D-ribosylamino)pyrimidin-4(3H)-one. GTP + 4 H2O <=> Formate + 2,5-Diamino-6-(5-phospho-D-ribosylamino)pyrimidin-4(3H)-one + 2 Orthophosphate (R00425, EC 3.5.4.25). Catalysed by GTP cyclohydrolase II: ribA (LVJ84_09315); 3,4-dihydroxy 2-butanone 4-phosphate synthase / GTP cyclohydrolase II: ribB (LVJ84_06790).
2) 2,5-Diamino-6-(5-phospho-D-ribosylamino)pyrimidin-4(3H)-one <=> 5-Amino-6-(5'-phosphoribosylamino)uracil. Reaction R03459. No gene is listed for this step.
3) 5-Amino-6-(5'-phosphoribosylamino)uracil <=> 5-Amino-6-(5'-phospho-D-ribitylamino)uracil. Reaction R03458. No gene is listed for this step.
4) 5-Amino-6-(5'-phospho-D-ribitylamino)uracil <=> 5-Amino-6-(1-D-ribitylamino)uracil. Reaction R07280. No gene is listed for this step.
5) New starting compound: D-Ribulose 5-phosphate <=> L-3,4-Dihydroxybutan-2-one 4-phosphate. D-Ribulose 5-phosphate <=> L-3,4-Dihydroxybutan-2-one 4-phosphate + Formate (R07281, EC 4.1.99.12). Catalysed by 3,4-dihydroxy 2-butanone 4-phosphate synthase / GTP cyclohydrolase II: ribB.
6) 5-Amino-6-(1-D-ribitylamino)uracil + L-3,4-Dihydroxybutan-2-one 4-phosphate <=> 6,7-Dimethyl-8-(D-ribityl)lumazine. 5-Amino-6-(1-D-ribitylamino)uracil + L-3,4-Dihydroxybutan-2-one 4-phosphate <=> 6,7-Dimethyl-8-(D-ribityl)lumazine + 2 H2O + Orthophosphate (R04457, EC 2.5.1.78). Catalysed by 6,7-dimethyl-8-ribityllumazine synthase: ribH (LVJ84_05930).
7) 6,7-Dimethyl-8-(D-ribityl)lumazine <=> Riboflavin. 2 6,7-Dimethyl-8-(D-ribityl)lumazine <=> Riboflavin + 5-Amino-6-(1-D-ribitylamino)uracil (R00066, EC 2.5.1.9). Catalysed by riboflavin synthase: LVJ84_05110.
8) Riboflavin <=> FMN. ATP + Riboflavin <=> ADP + FMN (R00549, EC 2.7.1.26). Catalysed by riboflavin kinase / FMN adenylyltransferase: ribF (LVJ84_12975).
9) FMN <=> FAD. ATP + FMN <=> Diphosphate + FAD (R00161, EC 2.7.7.2). Catalysed by riboflavin kinase / FMN adenylyltransferase: ribF.

## Reaction sequence 9 (genes listed for only part of it)
1) Chorismate <=> 4-Hydroxybenzoate. 4-Hydroxybenzoate + Pyruvate <=> Chorismate (R01302, EC 4.1.3.40). Catalysed by chorismate lyase: LVJ84_04930.
2) 4-Hydroxybenzoate + all-trans-Polyprenyl diphosphate <=> 4-Hydroxy-3-polyprenylbenzoate. Reaction R05000. No gene is listed for this step.
3) 4-Hydroxy-3-polyprenylbenzoate <=> 2-Polyprenylphenol. 2-Polyprenylphenol + CO2 <=> 4-Hydroxy-3-polyprenylbenzoate (R04985, EC 4.1.1.98). Catalysed by 4-hydroxy-3-polyprenylbenzoate decarboxylase: ubiD (LVJ84_10195); flavin prenyltransferase: LVJ84_13255.
4) 2-Polyprenylphenol <=> 2-Polyprenyl-6-hydroxyphenol. Reaction R08768. No gene is listed for this step.
5) 2-Polyprenyl-6-hydroxyphenol <=> 2-Polyprenyl-6-methoxyphenol. 2-Polyprenyl-6-hydroxyphenol + S-Adenosyl-L-methionine <=> 2-Polyprenyl-6-methoxyphenol + S-Adenosyl-L-homocysteine (R08769, EC 2.1.1.222). Catalysed by 2-polyprenyl-6-hydroxyphenyl methylase / 3-demethylubiquinone-9 3-methyltransferase: ubiG (LVJ84_13590).
6) 2-Polyprenyl-6-methoxyphenol <=> 2-Methoxy-6-all-trans-polyprenyl-1,4-benzoquinol. Reaction R12658. No gene is listed for this step.
7) 2-Methoxy-6-all-trans-polyprenyl-1,4-benzoquinol <=> 5-Methoxy-2-methyl-3-(all-trans-polyprenyl)benzene-1,4-diol. S-Adenosyl-L-methionine + 2-Methoxy-6-all-trans-polyprenyl-1,4-benzoquinol <=> S-Adenosyl-L-homocysteine + 5-Methoxy-2-methyl-3-(all-trans-polyprenyl)benzene-1,4-diol (R09737, EC 2.1.1.201). Catalysed by demethylmenaquinone methyltransferase / 2-methoxy-6-polyprenyl-1,4-benzoquinol methylase: ubiE (LVJ84_09575).
8) 5-Methoxy-2-methyl-3-(all-trans-polyprenyl)benzene-1,4-diol <=> 3-Demethylubiquinol. Reaction R12067. No gene is listed for this step.
9) 3-Demethylubiquinol <=> Ubiquinol. S-Adenosyl-L-methionine + 3-Demethylubiquinol <=> S-Adenosyl-L-homocysteine + Ubiquinol (R12657, EC 2.1.1.64). Catalysed by 2-polyprenyl-6-hydroxyphenyl methylase / 3-demethylubiquinone-9 3-methyltransferase: ubiG.

## Reaction sequence 10 (genes listed for only part of it)
1) Malonyl-[acyl-carrier protein] <=> Malonyl-[acp] methyl ester. Reaction R09543. No gene is listed for this step.
2) Malonyl-[acp] methyl ester <=> 3-Ketoglutaryl-[acp] methyl ester. Malonyl-[acp] methyl ester + Malonyl-[acyl-carrier protein] <=> 3-Ketoglutaryl-[acp] methyl ester + CO2 + Acyl-carrier protein (R10115, EC 2.3.1.179, 2.3.1.41). Catalysed by 3-oxoacyl-[acyl-carrier-protein] synthase I: fabB (LVJ84_05610), LVJ84_12905; 3-oxoacyl-[acyl-carrier-protein] synthase II: LVJ84_12755, LVJ84_12855.
3) 3-Ketoglutaryl-[acp] methyl ester <=> 3-Hydroxyglutaryl-[acp] methyl ester. 3-Ketoglutaryl-[acp] methyl ester + NADPH + H+ <=> 3-Hydroxyglutaryl-[acp] methyl ester + NADP+ (R10116, EC 1.1.1.100). Catalysed by 3-oxoacyl-[acyl-carrier protein] reductase: fabG (LVJ84_12860).
4) 3-Hydroxyglutaryl-[acp] methyl ester <=> Enoylglutaryl-[acp] methyl ester. Reaction R10117. No gene is listed for this step.
5) Enoylglutaryl-[acp] methyl ester <=> Glutaryl-[acp] methyl ester. Reaction R10118. No gene is listed for this step.
6) Glutaryl-[acp] methyl ester <=> 3-Ketopimeloyl-[acp] methyl ester. Glutaryl-[acp] methyl ester + Malonyl-[acyl-carrier protein] <=> 3-Ketopimeloyl-[acp] methyl ester + CO2 + Acyl-carrier protein (R10119, EC 2.3.1.179, 2.3.1.41). Catalysed by 3-oxoacyl-[acyl-carrier-protein] synthase I: fabB, LVJ84_12905; 3-oxoacyl-[acyl-carrier-protein] synthase II: LVJ84_12755, LVJ84_12855.
7) 3-Ketopimeloyl-[acp] methyl ester <=> 3-Hydroxypimeloyl-[acp] methyl ester. 3-Ketopimeloyl-[acp] methyl ester + NADPH + H+ <=> 3-Hydroxypimeloyl-[acp] methyl ester + NADP+ (R10120, EC 1.1.1.100). Catalysed by 3-oxoacyl-[acyl-carrier protein] reductase: fabG.
8) 3-Hydroxypimeloyl-[acp] methyl ester <=> Enoylpimeloyl-[acp] methyl ester. Reaction R10121. No gene is listed for this step.
9) Enoylpimeloyl-[acp] methyl ester <=> Pimeloyl-[acyl-carrier protein] methyl ester. Reaction R10122. No gene is listed for this step.
10) Pimeloyl-[acyl-carrier protein] methyl ester <=> Pimeloyl-[acyl-carrier protein]. Pimeloyl-[acyl-carrier protein] methyl ester + H2O <=> Pimeloyl-[acyl-carrier protein] + Methanol (R09725, EC 3.1.1.85). Catalysed by pimeloyl-[acyl-carrier protein] methyl ester esterase: bioH (LVJ84_11765).

## Reaction sequence 11 (genes listed for only part of it)
1) Phosphoenolpyruvate + D-Erythrose 4-phosphate <=> 2-Dehydro-3-deoxy-D-arabino-heptonate 7-phosphate. Reaction R01826. No gene is listed for this step.
2) 2-Dehydro-3-deoxy-D-arabino-heptonate 7-phosphate <=> 3-Dehydroquinate. 2-Dehydro-3-deoxy-D-arabino-heptonate 7-phosphate <=> 3-Dehydroquinate + Orthophosphate (R03083, EC 4.2.3.4). Catalysed by 3-dehydroquinate synthase: aroB (LVJ84_02675).
3) 3-Dehydroquinate <=> 3-Dehydroshikimate. 3-Dehydroquinate <=> 3-Dehydroshikimate + H2O (R03084, EC 4.2.1.10). Catalysed by 3-dehydroquinate dehydratase II: aroQ (LVJ84_12215).
4) 3-Dehydroshikimate <=> Shikimate. Shikimate + NADP+ <=> 3-Dehydroshikimate + NADPH + H+ (R02413, EC 1.1.1.25). Catalysed by shikimate dehydrogenase: aroE (LVJ84_01460).
5) Shikimate <=> Shikimate 3-phosphate. Reaction R02412. No gene is listed for this step.
6) Shikimate 3-phosphate <=> 5-O-(1-Carboxyvinyl)-3-phosphoshikimate. Reaction R03460. No gene is listed for this step.
7) 5-O-(1-Carboxyvinyl)-3-phosphoshikimate <=> Chorismate. 5-O-(1-Carboxyvinyl)-3-phosphoshikimate <=> Chorismate + Orthophosphate (R01714, EC 4.2.3.5). Catalysed by chorismate synthase: aroC (LVJ84_06020).

## Reaction sequence 12 (genes listed for only part of it)
1) ADP <=> dADP. Reaction R02017. No gene is listed for this step.
2) dADP <=> dATP. ATP + dADP <=> ADP + dATP (R01137, EC 2.7.4.6). Catalysed by nucleoside-diphosphate kinase: ndk (LVJ84_09205).
3) New starting compound: GDP <=> dGDP. Reaction R02019. No gene is listed for this step.
4) dGDP <=> dGTP. ATP + dGDP <=> ADP + dGTP (R01857, EC 2.7.4.6). Catalysed by nucleoside-diphosphate kinase: ndk.
5) New starting compound: CDP <=> dCDP. Reaction R02024. No gene is listed for this step.
6) dCDP <=> dCTP. ATP + dCDP <=> ADP + dCTP (R02326, EC 2.7.4.6). Catalysed by nucleoside-diphosphate kinase: ndk.
7) New starting compound: UDP <=> dUDP. Reaction R02018. No gene is listed for this step.
8) dUDP <=> dUTP. ATP + dUDP <=> ADP + dUTP (R02331, EC 2.7.4.6). Catalysed by nucleoside-diphosphate kinase: ndk.

## Reaction sequence 13 (genes listed for only part of it)
1) D-Erythrose 4-phosphate <=> 4-Phospho-D-erythronate. Reaction R01825. No gene is listed for this step.
2) 4-Phospho-D-erythronate <=> 2-Oxo-3-hydroxy-4-phosphobutanoate. Reaction R04210. No gene is listed for this step.
3) 2-Oxo-3-hydroxy-4-phosphobutanoate <=> O-Phospho-4-hydroxy-L-threonine. O-Phospho-4-hydroxy-L-threonine + 2-Oxoglutarate <=> 2-Oxo-3-hydroxy-4-phosphobutanoate + L-Glutamate (R05085, EC 2.6.1.52). Catalysed by phosphoserine aminotransferase: serC (LVJ84_09235).
4) O-Phospho-4-hydroxy-L-threonine <=> 2-Amino-3-oxo-4-phosphonooxybutyrate. O-Phospho-4-hydroxy-L-threonine + NAD+ <=> 2-Amino-3-oxo-4-phosphonooxybutyrate + NADH + H+ (R05681, EC 1.1.1.262). Catalysed by 4-hydroxythreonine-4-phosphate dehydrogenase: pdxA (LVJ84_13965).
5) 2-Amino-3-oxo-4-phosphonooxybutyrate <=> 3-Amino-2-oxopropyl phosphate. 2-Amino-3-oxo-4-phosphonooxybutyrate <=> 3-Amino-2-oxopropyl phosphate + CO2 (R07406, EC 1.1.1.262). Catalysed by 4-hydroxythreonine-4-phosphate dehydrogenase: pdxA.
6) 3-Amino-2-oxopropyl phosphate <=> Pyridoxine phosphate. 3-Amino-2-oxopropyl phosphate + 1-Deoxy-D-xylulose 5-phosphate <=> Pyridoxine phosphate + Orthophosphate + 2 H2O (R05838, EC 2.6.99.2). Catalysed by pyridoxine 5-phosphate synthase: pdxJ (LVJ84_06475).
7) Pyridoxine phosphate <=> Pyridoxal phosphate. Reaction R00278. No gene is listed for this step.

## Reaction sequence 14 (genes listed for only part of it)
1) L-Glutamyl-tRNA(Glu) <=> (S)-4-Amino-5-oxopentanoate. Reaction R04109. No gene is listed for this step.
2) (S)-4-Amino-5-oxopentanoate <=> 5-Aminolevulinate. 5-Aminolevulinate <=> (S)-4-Amino-5-oxopentanoate (R02272, EC 5.4.3.8). Catalysed by glutamate-1-semialdehyde 2,1-aminomutase: hemL (LVJ84_12945).
3) 5-Aminolevulinate <=> Porphobilinogen. 2 5-Aminolevulinate <=> Porphobilinogen + 2 H2O (R00036, EC 4.2.1.24). Catalysed by porphobilinogen synthase: hemB (LVJ84_03260).
4) Porphobilinogen <=> Hydroxymethylbilane. Reaction R00084. No gene is listed for this step.
5) Hydroxymethylbilane <=> Uroporphyrinogen III. Hydroxymethylbilane <=> Uroporphyrinogen III + H2O (R03165, EC 4.2.1.75). Catalysed by uroporphyrinogen-III synthase: LVJ84_07095.
6) Uroporphyrinogen III <=> Precorrin 2. 2 S-Adenosyl-L-methionine + Uroporphyrinogen III <=> 2 S-Adenosyl-L-homocysteine + Precorrin 2 (R03194, EC 2.1.1.107). Catalysed by uroporphyrin-III C-methyltransferase: LVJ84_07085.
7) Precorrin 2 <=> Sirohydrochlorin. Reaction R03947. No gene is listed for this step.
8) Sirohydrochlorin <=> Siroheme. Reaction R02864. No gene is listed for this step.

## Reaction sequence 15 (genes listed for only part of it)
1) UDP <=> dUDP. Reaction R02018. No gene is listed for this step.
2) dUDP <=> dUTP. Reaction R02331 (ndk), as in step 8 of reaction sequence 12.
3) dUTP <=> dUMP. dUTP + H2O <=> dUMP + Diphosphate (R02100, EC 3.6.1.23). Catalysed by dUTP diphosphatase: dut (LVJ84_04140).
4) dUMP <=> dTMP. Reaction R02101 or R06613. No gene is listed for this step.
5) dTMP <=> dTDP. ATP + dTMP <=> ADP + dTDP (R02094, EC 2.7.4.9). Catalysed by dTMP kinase: tmk (LVJ84_08435).
6) dTDP <=> dTTP. ATP + dTDP <=> ADP + dTTP (R02093, EC 2.7.4.6). Catalysed by nucleoside-diphosphate kinase: ndk.

## Reaction sequence 16
1) Chorismate <=> Prephenate (R01715, EC 5.4.99.5). Catalysed by chorismate mutase / prephenate dehydratase: pheA (LVJ84_04975).
2) Prephenate <=> 3-(4-Hydroxyphenyl)pyruvate. Prephenate + NAD+ <=> 3-(4-Hydroxyphenyl)pyruvate + CO2 + NADH + H+ (R01728, EC 1.3.1.12). Catalysed by prephenate dehydrogenase: LVJ84_02045.
3) 3-(4-Hydroxyphenyl)pyruvate <=> L-Tyrosine. L-Tyrosine + 2-Oxoglutarate <=> 3-(4-Hydroxyphenyl)pyruvate + L-Glutamate (R00734, EC 2.6.1.1, 2.6.1.9). Catalysed by aspartate aminotransferase: LVJ84_07785; histidinol-phosphate aminotransferase: hisC.

## Reaction sequence 17 (genes listed for only part of it)
1) IMP <=> N6-(1,2-Dicarboxyethyl)-AMP. GTP + IMP + L-Aspartate <=> GDP + Orthophosphate + N6-(1,2-Dicarboxyethyl)-AMP (R01135, EC 6.3.4.4). Catalysed by adenylosuccinate synthase: LVJ84_05435.
2) N6-(1,2-Dicarboxyethyl)-AMP <=> AMP. Reaction R01083. No gene is listed for this step.
3) AMP <=> ADP. ATP + AMP <=> 2 ADP (R00127, EC 2.7.4.3). Catalysed by adenylate kinase: adk (LVJ84_08925).
4) ADP <=> ATP. ATP + NDP <=> ADP + Nucleoside triphosphate (R00331, EC 2.7.4.6). Catalysed by nucleoside-diphosphate kinase: ndk.

## Reaction sequence 18 (genes listed for only part of it)
1) D-Ribulose 5-phosphate <=> D-Arabinose 5-phosphate. Reaction R01530. No gene is listed for this step.
2) D-Arabinose 5-phosphate <=> 3-Deoxy-D-manno-octulosonate 8-phosphate. 3-Deoxy-D-manno-octulosonate 8-phosphate + Orthophosphate <=> Phosphoenolpyruvate + D-Arabinose 5-phosphate + H2O (R03254, EC 2.5.1.55). Catalysed by 2-dehydro-3-deoxyphosphooctonate aldolase (KDO 8-P synthase): kdsA (LVJ84_13420).
3) 3-Deoxy-D-manno-octulosonate 8-phosphate <=> 3-Deoxy-D-manno-octulosonate. 3-Deoxy-D-manno-octulosonate 8-phosphate + H2O <=> 3-Deoxy-D-manno-octulosonate + Orthophosphate (R03350, EC 3.1.3.45). Catalysed by 3-deoxy-D-manno-octulosonate 8-phosphate phosphatase (KDO 8-P phosphatase): LVJ84_13460.
4) 3-Deoxy-D-manno-octulosonate <=> CMP-3-deoxy-D-manno-octulosonate. CTP + 3-Deoxy-D-manno-octulosonate <=> Diphosphate + CMP-3-deoxy-D-manno-octulosonate (R03351, EC 2.7.7.38). Catalysed by 3-deoxy-manno-octulosonate cytidylyltransferase (CMP-KDO synthetase): kdsB (LVJ84_06360).

## Reaction sequence 19 (genes listed for only part of it)
1) Sedoheptulose 7-phosphate <=> D-glycero-beta-D-manno-Heptose 7-phosphate. Reaction R05645. No gene is listed for this step.
2) D-glycero-beta-D-manno-Heptose 7-phosphate <=> D-glycero-beta-D-manno-Heptose 1,7-bisphosphate. ATP + D-glycero-beta-D-manno-Heptose 7-phosphate <=> ADP + D-glycero-beta-D-manno-Heptose 1,7-bisphosphate (R05646, EC 2.7.1.167). Catalysed by D-glycero-beta-D-manno-heptose-7-phosphate kinase: rfaE1 (LVJ84_04590).
3) D-glycero-beta-D-manno-Heptose 1,7-bisphosphate <=> D-glycero-beta-D-manno-Heptose 1-phosphate. Reaction R05647. No gene is listed for this step.

The pathway described above: Metabolic pathways - Kingella potus
KEGG pathway kpot01100
Class: Pathway map
